Glyoxylate and dicarboxylate metabolism in Blastochloris viridis
Subsystem of KBase model GCF_001402875.1, a genome-scale metabolic model of Blastochloris viridis. It holds 10 reactions and 9 genes.
The model file names no subsystems; reactions are grouped by the subsystem or pathway that their identifiers have in BiGG, VMH, KEGG or MetaCyc, so a group may be only a fragment of its pathway.

reaction | equation | compartment | EC | gene rule | PMID
(R)-3-Hydroxybutanoyl-CoA:NADP+ oxidoreductase | NADP + (R)-3-Hydroxybutanoyl-CoA ⇌ NADPH + H+ + Acetoacetyl-CoA | cytosol | 1.1.1.36 | BVIR_RS00735 | -
hydrogen-peroxide:hydrogen-peroxide oxidoreductase | 2 H2O2 → 2 H2O + O2 | cytosol | 1.11.1.21, 1.11.1.6 | BVIR_RS07970 and BVIR_RS01000 | -
10-Formyltetrahydrofolate amidohydrolase | H2O + 10-Formyltetrahydrofolate → Formate + H+ + Tetrahydrofolate | cytosol | 3.5.1.10 | BVIR_RS02045 | -
Oxalate carboxy-lyase | CO2 + Formate → H+ + Oxalate | cytosol | 4.1.1.2 | - | -
aldehyde dehydrogenase (glyoxylate, NAD) | H2O + NAD + Glyoxalate ⇌ NADH + 2 H+ + Oxalate | cytosol | - | BVIR_RS05510 and BVIR_RS09555 | -
2-Phosphoglycolate phosphohydrolase | H2O + 2-Phosphoglycolate → Phosphate + Glycolate | cytosol | 3.1.3.18 | BVIR_RS03885 | -
Glycolate:NADP+ oxidoreductase | NADP + Glycolate ⇌ NADPH + Glyoxalate + H+ | cytosol | 1.1.1.26, 1.1.1.79 | BVIR_RS15310 | -
Glycolate:NAD+ oxidoreductase | NAD + Glycolate ⇌ NADH + Glyoxalate + H+ | cytosol | 1.1.1.26, 1.1.1.29, 1.1.99.14 | BVIR_RS15310 | -
(3S)-3-carboxy-3-hydroxypropanoyl-CoA glyoxylate-lyase (acetyl-CoA-forming) | Malyl-CoA ⇌ Acetyl-CoA + Glyoxalate | cytosol | 4.1.3.24 | BVIR_RS08750 | -
glycolaldehyde:NAD+ oxidoreductase | H2O + NAD + Glycolaldehyde → NADH + 2 H+ + Glycolate | cytosol | 1.2.1.21 | - | -

Genes: BVIR_RS15310, BVIR_RS00735, BVIR_RS05510, BVIR_RS09555, BVIR_RS07970, BVIR_RS01000, BVIR_RS02045, BVIR_RS03885, BVIR_RS08750